Path2Models BMID000000142608: Tetracycline biosynthesis
Organism: Listeria monocytogenes 07PF0776
1 reaction and 4 genes.
The model assigns no subsystems; reactions are grouped by the KEGG pathway of their KEGG reaction, so a group may be only a fragment of its pathway. Arrows are two-way because the pipeline did not curate directions.

- H(+) + malonyl-CoA(5-) + ADP + phosphate <-> acetyl-CoA(4-) + ATP + bicarbonate in the intracellular. Acetyl-CoA:carbon-dioxide ligase (ADP-forming) (EC 6.4.1.2), encoded by MUO_07000 or MUO_07005 or MUO_08090 or MUO_08095. KEGG R00742.

Genes: MUO_07000, MUO_07005, MUO_08090, MUO_08095